Porphyrin and chlorophyll metabolism in Elizabethkingia anophelis NUHP1
Subsystem of KBase model GCF_000495935.2, a genome-scale metabolic model of Elizabethkingia anophelis NUHP1. It holds 21 reactions and 10 genes.
The model file names no subsystems; reactions are grouped by the subsystem or pathway that their identifiers have in BiGG, VMH, KEGG or MetaCyc, so a group may be only a fragment of its pathway.

- 4 H+ + UroporphyrinogenI <-> 4 CO2 + CoproporphyrinogenI in the cytosol. Uroporphyrinogen I carboxy-lyase (EC 4.1.1.37), encoded by BD94_RS19695. KEGG R04972.
- 2 5-Aminolevulinate -> 2 H2O + H+ + Porphobilinogen in the cytosol. 5-aminolevulinate hydro-lyase (adding 5-aminolevulinate and cyclizing; porphobilinogen-forming) (EC 4.2.1.24), encoded by BD94_RS03515. KEGG R00036.
- H2O + 4 Porphobilinogen -> 4 NH3 + Hydroxymethylbilane in the cytosol. porphobilinogen:(4-[2-carboxyethyl]-3-[carboxymethyl]pyrrol-2-yl)methyltransferase (hydrolysing) (EC 2.5.1.61, 4.3.1.8), encoded by BD94_RS19685. KEGG R00084.
- Hydroxymethylbilane -> H2O + UroporphyrinogenIII in the cytosol. Hydroxymethylbilane hydro-lyase(cyclizing) (EC 4.2.1.75), no gene assigned. KEGG R03165.
- 4 H+ + UroporphyrinogenIII <-> 4 CO2 + CoproporphyrinogenIII in the cytosol. Uroporphyrinogen-III carboxy-lyase (EC 4.1.1.37), encoded by BD94_RS19695. KEGG R03197.
- 2 S-Adenosyl-L-methionine + CoproporphyrinogenIII <-> 2 CO2 + 2 L-Methionine + ProtoporphyrinogenIX + 2 5'-Deoxyadenosine in the cytosol. coproporphyrinogen-III:S-adenosyl-L-methionine oxidoreductase(decarboxylating) (EC 1.3.98.3, 1.3.99.22), encoded by BD94_RS10675. KEGG R06895.
- 3 O2 + 2 ProtoporphyrinogenIX -> 6 H2O + 2 Protoporphyrin in the cytosol. Protoporphyrinogen-IX:oxygen oxidoreductase (EC 1.3.3.4), no gene assigned. KEGG R03222.
- Protoporphyrin + Fe2+ <-> Heme + 2 H+ in the cytosol. protoheme ferro-lyase (protoporphyrin-forming) (EC 4.99.1.1), encoded by BD94_RS01985. KEGG R00310.
- O2 + 2 H+ + CoproporphyrinogenIII -> 2 H2O + 2 CO2 + ProtoporphyrinogenIX in the cytosol. Coproporphyrinogen:oxygen oxidoreductase(decarboxylating) (EC 1.3.3.3), no gene assigned. KEGG R03220.
- 5-Aminolevulinate <-> L-Glutamate1-semialdehyde in the cytosol. (S)-4-Amino-5-oxopentanoate 4,5-aminomutase (EC 5.4.3.8), encoded by BD94_RS03740. KEGG R02272.
- NADPH + H+ + L-Glutamyl-tRNA-Glu <-> NADP + L-Glutamate1-semialdehyde + tRNA-Glu in the cytosol. L-glutamate-semialdehyde: NADP+ oxidoreductase(L-glutamyl-tRNA(Glu)-forming) (EC 1.2.1.70), encoded by BD94_RS19680. KEGG R04109.
- ATP + L-Glutamate + tRNA-Glu -> PPi + AMP + H+ + L-Glutamyl-tRNA-Glu in the cytosol. L-Glutamate:tRNA(Glu) ligase (AMP-forming) (EC 6.1.1.17, 6.1.1.24), encoded by BD94_RS01280. KEGG R05578.
- 2 H+ + Siroheme <-> Sirohydrochlorin + Fe2+ in the cytosol. S-Adenosyl-L-methionine:uroporphyrin-III C-methyltransferase (EC 4.99.1.4), encoded by BD94_RS15955. KEGG R02864.
- O2 + 4 H+ + 4 Fe2+ <-> 2 H2O + 4 fe3 in the cytosol. Fe(II):oxygen oxidoreductase (EC 1.16.3.1), encoded by BD94_RS18130. KEGG R00078.
- NAD + Precorrin 2 -> NADH + 2 H+ + Sirohydrochlorin in the cytosol. S-Adenosyl-L-methionine:uroporphyrin-III C-methyltransferase (EC 1.3.1.76), no gene assigned. KEGG R03947.
- ATP + H+ + Cobinamide -> Triphosphate + Adenosyl cobinamide in the cytosol. ATP:cobinamide Cobeta-adenosyltransferase (EC 2.5.1.17), no gene assigned. KEGG R07268.
- ATP + Adenosyl cobinamide -> ADP + H+ + Adenosyl cobinamide phosphate in the cytosol. Adenosyl cobinamide kinase (EC 2.7.1.156), no gene assigned. KEGG R05221.
- GTP + Adenosyl cobinamide phosphate -> PPi + H+ + Adenosylcobinamide-GDP in the cytosol. Adenosyl cobinamide phosphate guanyltransferase (EC 2.7.7.62), no gene assigned. KEGG R05222.
- alpha-Ribazole + Adenosylcobinamide-GDP -> H+ + GMP + Calomide in the cytosol. Adenosylcobalamin 5'-phosphate synthase (EC 2.7.8.26), no gene assigned. KEGG R05223.
- Nicotinate ribonucleotide + Dimethylbenzimidazole -> H+ + Niacin + alpha-Ribazole 5'-phosphate in the cytosol. Nicotinate-nucleotide:dimethylbenzimidazole phospho-D-ribosyltransferase (EC 2.4.2.21), no gene assigned. KEGG R04148.
- H2O + alpha-Ribazole 5'-phosphate -> Phosphate + alpha-Ribazole in the cytosol. alpha-ribazole 5-phosphate phosphatase (EC 3.1.3.73), no gene assigned. KEGG R04594.